A KEGG organism pathway
Organism: Pasteurella multocida subsp. multocida HN06 (Prokaryotes > Bacteria > other Gammaproteobacteria > Pasteurella)
Genes are placed on KEGG's reference pathway by orthology. The organism may not use every step.

Reactions:
- O-1-Alk-1-enyl-2-acyl-sn-glycero-3-phosphoethanolamine => 1-(1-Alkenyl)-sn-glycero-3-phosphoethanolamine. O-1-Alk-1-enyl-2-acyl-sn-glycero-3-phosphoethanolamine + H2O <=> 1-(1-Alkenyl)-sn-glycero-3-phosphoethanolamine + Carboxylate (R07379, EC 3.1.1.4). Catalysed by phospholipase A1/A2: pldA (PMCN06_1685).
- 1-Radyl-2-acyl-sn-glycero-3-phosphocholine => 1-Organyl-2-lyso-sn-glycero-3-phosphocholine. 1-Radyl-2-acyl-sn-glycero-3-phosphocholine + H2O <=> 1-Organyl-2-lyso-sn-glycero-3-phosphocholine + Carboxylate (R07387, EC 3.1.1.4). Catalysed by phospholipase A1/A2: pldA.

Name of this pathway: Ether lipid metabolism - Pasteurella multocida subsp. multocida HN06
KEGG pathway pmv00565
Class: Metabolism > Lipid metabolism
